One subsystem of Unconfirmed_Organism:_Clostridioides_difficile_630_SEED_model (opencobra/COBRA.papers), a genome-scale metabolic model of Clostridioides difficile 630: 123 reactions and 207 genes.
The model file names no subsystems; reactions are grouped by the subsystem or pathway that their identifiers have in BiGG, VMH, KEGG or MetaCyc, so a group may be only a fragment of its pathway.

reaction | equation | compartment | EC | gene rule | PMID
L-methionine R-oxide transport via ABC system | H2O [cytosol_0] + ATP [cytosol_0] + L-methionine R-oxide [extracellular_0] => ADP [cytosol_0] + Phosphate [cytosol_0] + H+ [cytosol_0] + L-methionine R-oxide [cytosol_0] | several | - | CDIF630_RS08360 and unknown gene and (CDIF630_RS08365 or CDIF630_RS09215) | -
Lead (Pb+2) ABC transporter | H2O [cytosol_0] + ATP [cytosol_0] + Pb [cytosol_0] => ADP [cytosol_0] + Phosphate [cytosol_0] + H+ [cytosol_0] + Pb [extracellular_0] | several | - | CDIF630_RS15545 or CDIF630_RS09135 or CDIF630_RS03555 | -
oligopeptide transporting ATPase | H2O [cytosol_0] + ATP [cytosol_0] + L-alanylglycine [extracellular_0] => ADP [cytosol_0] + Phosphate [cytosol_0] + H+ [cytosol_0] + L-alanylglycine [cytosol_0] | several | 3.6.3.23, 3.A.1.5.- | CDIF630_RS14675 or (CDIF630_RS14695 or CDIF630_RS04945) or (CDIF630_RS04955 or CDIF630_RS14680) or (CDIF630_RS04950 or CDIF630_RS14685) | -
Dipeptide transport via ABC system (ala-thr) | H2O [cytosol_0] + ATP [cytosol_0] + ala-L-Thr-L [extracellular_0] => ADP [cytosol_0] + Phosphate [cytosol_0] + H+ [cytosol_0] + ala-L-Thr-L [cytosol_0] | several | 3.A.1.5.- | CDIF630_RS14675 or (CDIF630_RS14695 or CDIF630_RS04945) or (CDIF630_RS04955 or CDIF630_RS14680) or (CDIF630_RS04950 or CDIF630_RS14685) | -
Dipeptide transport via ABC system (ala-glu) | H2O [cytosol_0] + ATP [cytosol_0] + ala-L-glu-L [extracellular_0] => ADP [cytosol_0] + Phosphate [cytosol_0] + H+ [cytosol_0] + ala-L-glu-L [cytosol_0] | several | 3.A.1.5.- | CDIF630_RS14675 or (CDIF630_RS14695 or CDIF630_RS04945) or (CDIF630_RS14680 or CDIF630_RS04955) or (CDIF630_RS04950 or CDIF630_RS14685) | -
salicin transport via PEP:Pyr PTS | Phosphoenolpyruvate [cytosol_0] + Salicin [extracellular_0] <=> Pyruvate [cytosol_0] + Salicin-6P [cytosol_0] | several | - | (CDIF630_RS17155 or CDIF630_RS17045 or CDIF630_RS17095 or CDIF630_RS04755 or CDIF630_RS16950 or CDIF630_RS02560) and unknown gene and (CDIF630_RS17155 or CDIF630_RS16950 or CDIF630_RS04755 or CDIF630_RS02560 or CDIF630_RS17045 or CDIF630_RS17095) and CDIF630_RS15140 and (CDIF630_RS17095 or CDIF630_RS17045 or CDIF630_RS02560 or CDIF630_RS16950 or CDIF630_RS04755 or CDIF630_RS17155) | -
D-glucosamine transport via PEP:Pyr PTS | Phosphoenolpyruvate [cytosol_0] + GLUM [extracellular_0] <=> Pyruvate [cytosol_0] + D-Glucosamine phosphate [cytosol_0] | several | - | unknown gene and CDIF630_RS15140 | -
D-fructose transport via PEP:Pyr PTS | Phosphoenolpyruvate [cytosol_0] + D-Fructose [extracellular_0] <=> Pyruvate [cytosol_0] + D-fructose-1-phosphate [cytosol_0] | several | - | (CDIF630_RS16535 or CDIF630_RS12620 or CDIF630_RS01610 or CDIF630_RS14165 or CDIF630_RS17140) and (CDIF630_RS12620 or CDIF630_RS17140 or CDIF630_RS14165 or CDIF630_RS01605) and (CDIF630_RS12620 or CDIF630_RS16540 or CDIF630_RS14165 or CDIF630_RS17140 or CDIF630_RS01600 or CDIF630_RS13755) and unknown gene and CDIF630_RS15140 | -
mannitol transport via PEP:Pyr PTS | Phosphoenolpyruvate [cytosol_0] + D-Mannitol [extracellular_0] <=> Pyruvate [cytosol_0] + D-mannitol-1-phosphate [cytosol_0] | several | - | (CDIF630_RS19835 or CDIF630_RS12945) and CDIF630_RS12955 and unknown gene and CDIF630_RS15140 and (CDIF630_RS12955 or CDIF630_RS12950) | -
maltose transport via PEP:Pyr PTS | Phosphoenolpyruvate [cytosol_0] + Maltose [extracellular_0] <=> Pyruvate [cytosol_0] + maltose-6-phosphate [cytosol_0] | several | - | (CDIF630_RS07555 or CDIF630_RS13860 or CDIF630_RS16610) and unknown gene and CDIF630_RS15140 and (CDIF630_RS13860 or CDIF630_RS07555 or CDIF630_RS16610) | -
sucrose transport via PEP:Pyr PTS | Phosphoenolpyruvate [cytosol_0] + Sucrose [extracellular_0] <=> Pyruvate [cytosol_0] + 6-Phosphosucrose [cytosol_0] | several | - | unknown gene and CDIF630_RS15140 and CDIF630_RS03015 and CDIF630_RS03015 | -
Galactitol transport via PEP:Pyr PTS | Phosphoenolpyruvate [cytosol_0] + Dulcose [extracellular_0] <=> Pyruvate [cytosol_0] + Galactitol 1-phosphate [cytosol_0] | several | - | (CDIF630_RS12920 or CDIF630_RS00495 or CDIF630_RS12685) and unknown gene and CDIF630_RS15140 and (CDIF630_RS06185 or CDIF630_RS12915 or CDIF630_RS12680 or CDIF630_RS00500) and (CDIF630_RS00505 or CDIF630_RS12675 or CDIF630_RS12910) | -
N-Acetyl-D-glucosamine transport via PEP:Pyr PTS | Phosphoenolpyruvate [cytosol_0] + N-Acetyl-D-glucosamine [extracellular_0] <=> Pyruvate [cytosol_0] + N-Acetyl-D-glucosamine 6-phosphate [cytosol_0] | several | - | unknown gene and (CDIF630_RS16970 or CDIF630_RS16905) and CDIF630_RS15140 and (CDIF630_RS16905 or CDIF630_RS16970) | -
arbutin transport via PEP:Pyr PTS | Phosphoenolpyruvate [cytosol_0] + Ursin [extracellular_0] <=> Pyruvate [cytosol_0] + Arbutin-6P [cytosol_0] | several | - | unknown gene and CDIF630_RS15140 and (CDIF630_RS17155 or CDIF630_RS17095 or CDIF630_RS17045 or CDIF630_RS16950 or CDIF630_RS04755 or CDIF630_RS02560) and (CDIF630_RS17155 or CDIF630_RS17045 or CDIF630_RS17095 or CDIF630_RS04755 or CDIF630_RS16950 or CDIF630_RS02560) and (CDIF630_RS17155 or CDIF630_RS04755 or CDIF630_RS16950 or CDIF630_RS02560 or CDIF630_RS17095 or CDIF630_RS17045) | -
D-sorbitol transport via PEP:Pyr PTS | Phosphoenolpyruvate [cytosol_0] + Sorbitol [extracellular_0] <=> Pyruvate [cytosol_0] + Sorbitol 6-phosphate [cytosol_0] | several | - | (CDIF630_RS04500 or CDIF630_RS13380 or CDIF630_RS04505) and (CDIF630_RS04495 or CDIF630_RS13385) and (CDIF630_RS13365 or CDIF630_RS04510) and unknown gene and CDIF630_RS15140 | -
D-mannose transport via PEP:Pyr PTS | Phosphoenolpyruvate [cytosol_0] + D-Mannose [extracellular_0] <=> Pyruvate [cytosol_0] + D-mannose-6-phosphate [cytosol_0] | several | - | (CDIF630_RS17915 or CDIF630_RS03140 or CDIF630_RS06160 or CDIF630_RS02025) or ((CDIF630_RS03130 or CDIF630_RS02005 or CDIF630_RS17930 or CDIF630_RS06150 or CDIF630_RS02015) and (CDIF630_RS17920 or CDIF630_RS03135 or CDIF630_RS06155 or CDIF630_RS02020) and unknown gene and CDIF630_RS15140 and (CDIF630_RS06140 or CDIF630_RS03125 or CDIF630_RS17925 or CDIF630_RS02000)) | -
D glucose transport via PEP Pyr PTS | D-Glucose [extracellular_0] + Phosphoenolpyruvate [cytosol_0] <=> Pyruvate [cytosol_0] + D-glucose-6-phosphate [cytosol_0] | several | - | (unknown gene and (CDIF630_RS16980 or CDIF630_RS13870 or CDIF630_RS16745 or CDIF630_RS16595) and unknown genes and CDIF630_RS15140 and (CDIF630_RS16595 or CDIF630_RS16745 or CDIF630_RS16980 or CDIF630_RS13870)) or ((CDIF630_RS16610 or CDIF630_RS13860 or CDIF630_RS07555) and (CDIF630_RS07555 or CDIF630_RS13860 or CDIF630_RS16610)) | -
trehalose transport via PEP:Pyr PTS | Phosphoenolpyruvate [cytosol_0] + TRHL [extracellular_0] <=> Pyruvate [cytosol_0] + Trehalose 6-phosphate [cytosol_0] | several | - | unknown gene and CDIF630_RS15140 and CDIF630_RS17105 and CDIF630_RS17105 | -
cellobiose transport via PEP:Pyr PTS | Phosphoenolpyruvate [cytosol_0] + CELB [extracellular_0] <=> Pyruvate [cytosol_0] + cellobiose 6-phoshate [cytosol_0] | several | - | ((CDIF630_RS19920 or CDIF630_RS15780 or CDIF630_RS01225 or CDIF630_RS04990 or CDIF630_RS16860) and (CDIF630_RS19935 or CDIF630_RS16700 or CDIF630_RS15795 or CDIF630_RS16865 or CDIF630_RS19910 or CDIF630_RS18845 or WP_009901597.1 or CDIF630_RS01235 or CDIF630_RS04985)) or (CDIF630_RS18850 or CDIF630_RS15800 or CDIF630_RS01230 or CDIF630_RS16870 or CDIF630_RS08960 or CDIF630_RS19925) | -
Cadmium translocating P type ATPase | H2O [cytosol_0] + ATP [cytosol_0] + Cd2+ [cytosol_0] => ADP [cytosol_0] + Phosphate [cytosol_0] + H+ [cytosol_0] + Cd2+ [extracellular_0] | several | 3.6.3.3, 3.6.3.46, 3.A.3.-.- | CDIF630_RS15545 or CDIF630_RS03555 or CDIF630_RS09135 | -
Cob(1)alamin transport via ABC system | H2O [cytosol_0] + ATP [cytosol_0] + Cbl [extracellular_0] => ADP [cytosol_0] + Phosphate [cytosol_0] + H+ [cytosol_0] + Cbl [cytosol_0] | several | 3.6.3.33 | CDIF630_RS16455 and unknown gene and CDIF630_RS16460 and CDIF630_RS16450 | -
ATP phosphohydrolase glycerol 3 phosphate importing | H2O [cytosol_0] + ATP [cytosol_0] + Glycerol-3-phosphate [extracellular_0] => ADP [cytosol_0] + Phosphate [cytosol_0] + H+ [cytosol_0] + Glycerol-3-phosphate [cytosol_0] | several | 3.6.3.20, 7.6.2.j | (CDIF630_RS18675 or CDIF630_RS04410) or CDIF630_RS18680 | -
H2Ot5 | H2O [cytosol_0] => H2O [extracellular_0] | several | - | unknown gene | -
Na plus glutamate symport | L-Glutamate [extracellular_0] + Na+ [extracellular_0] <=> L-Glutamate [cytosol_0] + Na+ [cytosol_0] | several | - | CDIF630_RS14795 or (CDIF630_RS12105 or CDIF630_RS14030) or CDIF630_RS09740 | -
GLUt2 | L-Glutamate [extracellular_0] + H+ [extracellular_0] <=> L-Glutamate [cytosol_0] + H+ [cytosol_0] | several | - | CDIF630_RS14795 | -
Branched chain amino acid:H+ symporter (Leucine) | H+ [extracellular_0] + L-Leucine [extracellular_0] <=> H+ [cytosol_0] + L-Leucine [cytosol_0] | several | - | CDIF630_RS07155 or CDIF630_RS04825 or CDIF630_RS07160 or CDIF630_RS14840 | -
chromate transport out via proton antiport | H+ [extracellular_0] + chromate [cytosol_0] <=> H+ [cytosol_0] + chromate [extracellular_0] | several | 2.A.51.-.- | CDIF630_RS18050 or CDIF630_RS18045 | -
oligopeptide transporting ATPase | H2O [cytosol_0] + ATP [cytosol_0] + Cys-Gly [extracellular_0] => ADP [cytosol_0] + Phosphate [cytosol_0] + H+ [cytosol_0] + Cys-Gly [cytosol_0] | several | 3.6.3.23, 3.A.1.5.- | CDIF630_RS14675 or (CDIF630_RS04945 or CDIF630_RS14695) or (CDIF630_RS14680 or CDIF630_RS04955) or (CDIF630_RS14685 or CDIF630_RS04950) | -
transport of (r)-3-hydroxybutanoate [extraorganism-cytosol](passive) | (R)-3-Hydroxybutanoate [extracellular_0] <=> (R)-3-Hydroxybutanoate [cytosol_0] | several | - | CDIF630_RS04680 or CDIF630_RS14725 | -
arginine/ornithine antiporter | L-Arginine [extracellular_0] + Ornithine [cytosol_0] <=> L-Arginine [cytosol_0] + Ornithine [extracellular_0] | several | - | CDIF630_RS16965 or CDIF630_RS09525 | -
hexanesulfonate transport via ABC system | H2O [cytosol_0] + ATP [cytosol_0] + hexanesulfonate [extracellular_0] => ADP [cytosol_0] + Phosphate [cytosol_0] + H+ [cytosol_0] + hexanesulfonate [cytosol_0] | several | - | (CDIF630_RS05735 or CDIF630_RS08325 or CDIF630_RS16415) and (CDIF630_RS08330 or CDIF630_RS13110 or CDIF630_RS16410) and (CDIF630_RS16420 or CDIF630_RS08320) | -
iron (II) transport via ABC system | H2O [cytosol_0] + ATP [cytosol_0] + Fe2+ [extracellular_0] => ADP [cytosol_0] + Phosphate [cytosol_0] + H+ [cytosol_0] + Fe2+ [cytosol_0] | several | - | WP_009903695.1 or CDIF630_RS08305 or CDIF630_RS08515 or CDIF630_RS17905 | -
oligopeptide transporting ATPase | H2O [cytosol_0] + ATP [cytosol_0] + Gly-Met [extracellular_0] => ADP [cytosol_0] + Phosphate [cytosol_0] + H+ [cytosol_0] + Gly-Met [cytosol_0] | several | 3.6.3.23, 3.A.1.5.- | CDIF630_RS14675 or (CDIF630_RS14695 or CDIF630_RS04945) or (CDIF630_RS14680 or CDIF630_RS04955) or (CDIF630_RS04950 or CDIF630_RS14685) | -
phosphate transporting ATPase | H2O [cytosol_0] + ATP [cytosol_0] + Phosphate [extracellular_0] <=> ADP [cytosol_0] + 2 Phosphate [cytosol_0] + H+ [cytosol_0] | several | 3.6.3.27, 3.A.1.7.-, 7.3.2.1 | CDIF630_RS17850 and CDIF630_RS17845 and CDIF630_RS17840 and CDIF630_RS17875 | -
nonpolar amino acid transporting ATPase | H2O [cytosol_0] + ATP [cytosol_0] + L-Methionine [extracellular_0] => ADP [cytosol_0] + Phosphate [cytosol_0] + L-Methionine [cytosol_0] + H+ [cytosol_0] | several | 3.6.3.22 | CDIF630_RS08360 and unknown gene and (CDIF630_RS08365 or CDIF630_RS09215) | -
cytochrome oxidase bo3 (ubiquinol-8: 2.5 protons) | 0.5 O2 [cytosol_0] + 2.5 H+ [cytosol_0] + Ubiquinol-8 [cytosol_0] => H2O [cytosol_0] + 2.5 H+ [extracellular_0] + Ubiquinone-8 [cytosol_0] | several | - | unknown gene and CDIF630_RS02795 and unknown gene and CDIF630_RS02800 and unknown genes | -
Choline ABC transport | H2O [cytosol_0] + ATP [cytosol_0] + Choline sulfate [extracellular_0] => ADP [cytosol_0] + Phosphate [cytosol_0] + H+ [cytosol_0] + Choline sulfate [cytosol_0] | several | - | CDIF630_RS05175 and unknown genes | -
choline transport via ABC system | H2O [cytosol_0] + ATP [cytosol_0] + Choline [extracellular_0] => ADP [cytosol_0] + Phosphate [cytosol_0] + H+ [cytosol_0] + Choline [cytosol_0] | several | - | unknown genes and CDIF630_RS05175 | -
oligopeptide transporting ATPase | H2O [cytosol_0] + ATP [cytosol_0] + ala-L-asp-L [extracellular_0] => ADP [cytosol_0] + Phosphate [cytosol_0] + H+ [cytosol_0] + ala-L-asp-L [cytosol_0] | several | 3.6.3.23, 3.A.1.5.- | CDIF630_RS14675 or (CDIF630_RS04945 or CDIF630_RS14695) or (CDIF630_RS14680 or CDIF630_RS04955) or (CDIF630_RS04950 or CDIF630_RS14685) | -
Branched chain amino acid:H+ symporter (Isoleucine) | H+ [extracellular_0] + L-Isoleucine [extracellular_0] <=> H+ [cytosol_0] + L-Isoleucine [cytosol_0] | several | - | CDIF630_RS07160 or CDIF630_RS04825 or CDIF630_RS07155 or CDIF630_RS14840 | -
ethanesulfonate transport via ABC system | H2O [cytosol_0] + ATP [cytosol_0] + ethanesulfonate [extracellular_0] => ADP [cytosol_0] + Phosphate [cytosol_0] + H+ [cytosol_0] + ethanesulfonate [cytosol_0] | several | - | (CDIF630_RS16420 or CDIF630_RS08320) and (CDIF630_RS05735 or CDIF630_RS08325 or CDIF630_RS16415) and (CDIF630_RS08330 or CDIF630_RS16410 or CDIF630_RS13110) | -
ATP phosphohydrolase taurine importing | H2O [cytosol_0] + ATP [cytosol_0] + Taurine [extracellular_0] => ADP [cytosol_0] + Phosphate [cytosol_0] + H+ [cytosol_0] + Taurine [cytosol_0] | several | 3.6.3.36, 3.A.1.17.- | (CDIF630_RS05735 or CDIF630_RS16415 or CDIF630_RS08325) and (CDIF630_RS08330 or CDIF630_RS13110 or CDIF630_RS16410) and (CDIF630_RS08320 or CDIF630_RS16420) | -
2-dehydro-3-deoxy-D-gluconate transport via proton symport, reversible | H+ [extracellular_0] + 2-keto-3-deoxygluconate [extracellular_0] <=> H+ [cytosol_0] + 2-keto-3-deoxygluconate [cytosol_0] | several | - | CDIF630_RS16485 or CDIF630_RS15730 | -
Gly-Phe ABC transporters | H2O [cytosol_0] + ATP [cytosol_0] + Gly-Phe [extracellular_0] => ADP [cytosol_0] + Phosphate [cytosol_0] + H+ [cytosol_0] + Gly-Phe [cytosol_0] | several | 3.A.1.5.- | CDIF630_RS14675 or (CDIF630_RS14695 or CDIF630_RS04945) or (CDIF630_RS14680 or CDIF630_RS04955) or (CDIF630_RS14685 or CDIF630_RS04950) | -
spermidine transport via ABC system | H2O [cytosol_0] + ATP [cytosol_0] + Spermidine [extracellular_0] => ADP [cytosol_0] + Phosphate [cytosol_0] + H+ [cytosol_0] + Spermidine [cytosol_0] | several | 3.6.3.31 | unknown gene and CDIF630_RS05855 and CDIF630_RS05865 and CDIF630_RS05850 and unknown gene and CDIF630_RS05860 and unknown gene | -
D-xylose transport in via proton symport | H+ [extracellular_0] + Xylose [extracellular_0] <=> H+ [cytosol_0] + Xylose [cytosol_0] | several | - | CDIF630_RS00460 | -
ferrichrome transport via ABC system | H2O [cytosol_0] + ATP [cytosol_0] + Ferrichrome [extracellular_0] => ADP [cytosol_0] + Phosphate [cytosol_0] + H+ [cytosol_0] + Ferrichrome [cytosol_0] | several | - | (CDIF630_RS09185 or CDIF630_RS09190) and CDIF630_RS09200 and CDIF630_RS09195 | -
D methionine transport via ABC system | H2O [cytosol_0] + ATP [cytosol_0] + D-Methionine [extracellular_0] => ADP [cytosol_0] + Phosphate [cytosol_0] + H+ [cytosol_0] + D-Methionine [cytosol_0] | several | 7.4.2.j | (CDIF630_RS09215 or CDIF630_RS08365) and unknown gene and CDIF630_RS08360 | -
L-alanine transport in via proton symport | L-Alanine [extracellular_0] + H+ [extracellular_0] <=> L-Alanine [cytosol_0] + H+ [cytosol_0] | several | - | KNZ77_RS11145 or CDIF630_RS09465 | -
Alanine Sodium symporter | L-Alanine [extracellular_0] + Na+ [extracellular_0] <=> L-Alanine [cytosol_0] + Na+ [cytosol_0] | several | - | CDIF630_RS13405 | -
Gly-Cys ABC transporters | H2O [cytosol_0] + ATP [cytosol_0] + Gly-Cys [extracellular_0] => ADP [cytosol_0] + Phosphate [cytosol_0] + H+ [cytosol_0] + Gly-Cys [cytosol_0] | several | 3.A.1.5.- | CDIF630_RS14675 or (CDIF630_RS04945 or CDIF630_RS14695) or (CDIF630_RS14680 or CDIF630_RS04955) or (CDIF630_RS04950 or CDIF630_RS14685) | -
putrescine transport via ABC system | H2O [cytosol_0] + ATP [cytosol_0] + Putrescine [extracellular_0] => ADP [cytosol_0] + Phosphate [cytosol_0] + H+ [cytosol_0] + Putrescine [cytosol_0] | several | 3.6.3.31 | unknown gene and CDIF630_RS05850 and CDIF630_RS05865 and CDIF630_RS05855 and unknown genes and CDIF630_RS05860 | -
Xanthine ion-coupled transport | H+ [extracellular_0] + XAN [extracellular_0] <=> H+ [cytosol_0] + XAN [cytosol_0] | several | 2.A.40.-.- | CDIF630_RS11665 or CDIF630_RS11590 or KNZ77_RS10090 or KNZ77_RS10165 or CDIF630_RS11670 | -
oligopeptide transporting ATPase | H2O [cytosol_0] + ATP [cytosol_0] + Gly-Gln [extracellular_0] => ADP [cytosol_0] + Phosphate [cytosol_0] + H+ [cytosol_0] + Gly-Gln [cytosol_0] | several | 3.6.3.23, 3.A.1.5.- | CDIF630_RS14675 or (CDIF630_RS04945 or CDIF630_RS14695) or (CDIF630_RS04955 or CDIF630_RS14680) or (CDIF630_RS04950 or CDIF630_RS14685) | -
allantoin transport in via proton symport | H+ [extracellular_0] + Allantoin [extracellular_0] <=> H+ [cytosol_0] + Allantoin [cytosol_0] | several | - | CDIF630_RS09570 | -
riboflavin transport in via proton symport | H+ [extracellular_0] + Riboflavin [extracellular_0] <=> H+ [cytosol_0] + Riboflavin [cytosol_0] | several | - | CDIF630_RS01285 | -
L arabinose transport via ABC system | H2O [cytosol_0] + ATP [cytosol_0] + L-Arabinose [extracellular_0] => ADP [cytosol_0] + Phosphate [cytosol_0] + H+ [cytosol_0] + L-Arabinose [cytosol_0] | several | - | CDIF630_RS13590 or CDIF630_RS18690 | -
ATP phosphohydrolase disaccharide importing | H2O [cytosol_0] + ATP [cytosol_0] + Amylotriose [extracellular_0] => ADP [cytosol_0] + Phosphate [cytosol_0] + H+ [cytosol_0] + Amylotriose [cytosol_0] | several | 3.6.3.18 | unknown gene and CDIF630_RS18690 and unknown genes | -
ATP phosphohydrolase vitamin B12 importing | H2O [cytosol_0] + ATP [cytosol_0] + Vitamin B12r [extracellular_0] => ADP [cytosol_0] + Phosphate [cytosol_0] + H+ [cytosol_0] + Vitamin B12r [cytosol_0] | several | 3.6.3.33 | CDIF630_RS16455 and CDIF630_RS16460 and CDIF630_RS16450 | -
D alanine transport via proton symport | H+ [extracellular_0] + D-Alanine [extracellular_0] <=> H+ [cytosol_0] + D-Alanine [cytosol_0] | several | 2.A.3.1.- | KNZ77_RS11145 or CDIF630_RS09465 | -
cytosine transport in via proton symport | H+ [extracellular_0] + Cytosine [extracellular_0] <=> H+ [cytosol_0] + Cytosine [cytosol_0] | several | - | (unknown gene and (CDIF630_RS15050 or KNZ77_RS08455 or WP_009890996.1)) or CDIF630_RS09570 | -
K plus importing ATPase | H2O [cytosol_0] + ATP [cytosol_0] + K+ [extracellular_0] => ADP [cytosol_0] + Phosphate [cytosol_0] + H+ [cytosol_0] + K+ [cytosol_0] | several | 3.6.3.10, 3.6.3.12, 7.2.2.d | CDIF630_RS08905 or CDIF630_RS08900 or CDIF630_RS08910 | -
Thiamine transporter | H+ [extracellular_0] + Thiamin [extracellular_0] <=> H+ [cytosol_0] + Thiamin [cytosol_0] | several | - | CDIF630_RS09570 | -
monosaccharide transporting ATPase | H2O [cytosol_0] + ATP [cytosol_0] + Thyminose [extracellular_0] => ADP [cytosol_0] + Phosphate [cytosol_0] + H+ [cytosol_0] + Thyminose [cytosol_0] | several | 3.6.3.17 | unknown gene and (CDIF630_RS02090 or CDIF630_RS08885) and (CDIF630_RS08875 or CDIF630_RS02095) and (CDIF630_RS08880 or CDIF630_RS02100) | -
Maltose-ABC transport | H2O [cytosol_0] + ATP [cytosol_0] + Maltose [extracellular_0] => ADP [cytosol_0] + Phosphate [cytosol_0] + H+ [cytosol_0] + Maltose [cytosol_0] | several | 3.6.3.18, 3.6.3.19, 3.A.1.1.- | CDIF630_RS18690 or (CDIF630_RS18690 or CDIF630_RS13590) | -
Arsenate transporter | Arsenate [cytosol_0] => Arsenate [extracellular_0] | several | - | CDIF630_RS09460 | -
Isethionate transport via ABC system | H2O [cytosol_0] + ATP [cytosol_0] + Isethionate [extracellular_0] => ADP [cytosol_0] + Phosphate [cytosol_0] + H+ [cytosol_0] + Isethionate [cytosol_0] | several | - | (CDIF630_RS08325 or CDIF630_RS16415 or CDIF630_RS05735) and (CDIF630_RS08330 or CDIF630_RS16410 or CDIF630_RS13110) and (CDIF630_RS16420 or CDIF630_RS08320) | -
butanesulfonate transport via ABC system | H2O [cytosol_0] + ATP [cytosol_0] + butanesulfonate [extracellular_0] => ADP [cytosol_0] + Phosphate [cytosol_0] + H+ [cytosol_0] + butanesulfonate [cytosol_0] | several | - | (CDIF630_RS08325 or CDIF630_RS16415 or CDIF630_RS05735) and (CDIF630_RS08330 or CDIF630_RS16410 or CDIF630_RS13110) and (CDIF630_RS16420 or CDIF630_RS08320) | -
Glycine betaine transport via ABC system | H2O [cytosol_0] + ATP [cytosol_0] + BET [extracellular_0] => ADP [cytosol_0] + Phosphate [cytosol_0] + H+ [cytosol_0] + BET [cytosol_0] | several | 3.A.1.12.- | CDIF630_RS17595 or CDIF630_RS05180 | -
L-tryptophan transport in via proton symport | L-Tryptophan [extracellular_0] + H+ [extracellular_0] <=> L-Tryptophan [cytosol_0] + H+ [cytosol_0] | several | 2.A.3.1.- | CDIF630_RS11035 | -
formate transport in via proton symport | Formate [extracellular_0] + H+ [extracellular_0] <=> Formate [cytosol_0] + H+ [cytosol_0] | several | - | CDIF630_RS18620 or CDIF630_RS12430 | -
formate dehydrogenase (quinone-8: 2 protons) | Formate [cytosol_0] + 3 H+ [cytosol_0] + Ubiquinone-8 [cytosol_0] => CO2 [cytosol_0] + 2 H+ [extracellular_0] + Ubiquinol-8 [cytosol_0] | several | 1.2.2.1 | unknown genes and CDIF630_RS18125 | -
Gly-Try ABC transporters | H2O [cytosol_0] + ATP [cytosol_0] + Gly-Tyr [extracellular_0] => ADP [cytosol_0] + Phosphate [cytosol_0] + H+ [cytosol_0] + Gly-Tyr [cytosol_0] | several | 3.A.1.5.- | CDIF630_RS14675 or (CDIF630_RS14695 or CDIF630_RS04945) or (CDIF630_RS04955 or CDIF630_RS14680) or (CDIF630_RS14685 or CDIF630_RS04950) | -
sulfate transporting ATPase | H2O [cytosol_0] + ATP [cytosol_0] + Sulfate [extracellular_0] => ADP [cytosol_0] + Phosphate [cytosol_0] + Sulfate [cytosol_0] + H+ [cytosol_0] | several | 3.6.3.25 | unknown gene and CDIF630_RS12845 and unknown genes | -
ATP phosphohydrolase ferric ion transporting | H2O [cytosol_0] + ATP [cytosol_0] + fe3 [extracellular_0] => ADP [cytosol_0] + Phosphate [cytosol_0] + H+ [cytosol_0] + fe3 [cytosol_0] | several | 3.6.3.30, 7.2.2.e | unknown gene | -
Proton sodium antiport | H+ [cytosol_0] + Na+ [extracellular_0] <=> H+ [extracellular_0] + Na+ [cytosol_0] | several | - | (CDIF630_RS14670 or CDIF630_RS09225 or CDIF630_RS11725) or ((nhaC or CDIF630_RS02905 or nhaC) and (CDIF630_RS11725 or CDIF630_RS14670 or CDIF630_RS09225)) | -
nonpolar amino acid transporting ATPase | H2O [cytosol_0] + ATP [cytosol_0] + L-Proline [extracellular_0] => ADP [cytosol_0] + Phosphate [cytosol_0] + H+ [cytosol_0] + L-Proline [cytosol_0] | several | 3.6.3.22 | CDIF630_RS17595 or CDIF630_RS05180 | -
cobalt transport in/out via permease (no H+) | Co2+ [cytosol_0] <=> Co2+ [extracellular_0] | several | - | CDIF630_RS10195 | -
Nitrate reductase (Ubiquinol-8) | 2 H+ [cytosol_0] + Nitrate [cytosol_0] + Ubiquinol-8 [cytosol_0] => H2O [cytosol_0] + 2 H+ [extracellular_0] + Nitrite [cytosol_0] + Ubiquinone-8 [cytosol_0] | several | 1.7.99.4 | unknown genes and CDIF630_RS08455 and unknown gene | -
L-methionine S-oxide transport via ABC system | H2O [cytosol_0] + ATP [cytosol_0] + L-Methionine S-oxide [extracellular_0] => ADP [cytosol_0] + Phosphate [cytosol_0] + H+ [cytosol_0] + L-Methionine S-oxide [cytosol_0] | several | - | unknown gene and (CDIF630_RS09215 or CDIF630_RS08365) and CDIF630_RS08360 | -
chlorideion transport out via diffusion | Cl- [cytosol_0] <=> Cl- [extracellular_0] | several | - | CDIF630_RS03920 or WP_009895617.1 or CDIF630_RS03640 or CDIF630_RS03650 or WP_009888398.1 | -
Mercury (Hg+2) ABC transporter | H2O [cytosol_0] + ATP [cytosol_0] + Hg2+ [cytosol_0] => ADP [cytosol_0] + Phosphate [cytosol_0] + H+ [cytosol_0] + Hg2+ [extracellular_0] | several | - | CDIF630_RS15545 or CDIF630_RS03555 or CDIF630_RS09135 | -
oligopeptide transporting ATPase | H2O [cytosol_0] + ATP [cytosol_0] + Ala-Leu [extracellular_0] => ADP [cytosol_0] + Phosphate [cytosol_0] + H+ [cytosol_0] + Ala-Leu [cytosol_0] | several | 3.6.3.23, 3.A.1.5.- | CDIF630_RS14675 or (CDIF630_RS04945 or CDIF630_RS14695) or (CDIF630_RS04955 or CDIF630_RS14680) or (CDIF630_RS04950 or CDIF630_RS14685) | -
ethanolamine transport in/out via proton symport | H+ [extracellular_0] + Aminoethanol [extracellular_0] <=> H+ [cytosol_0] + Aminoethanol [cytosol_0] | several | 2.A.3.5.- | CDIF630_RS10700 | -
cysteate transport via ABC system | H2O [cytosol_0] + ATP [cytosol_0] + L-Cysteate [extracellular_0] => ADP [cytosol_0] + Phosphate [cytosol_0] + H+ [cytosol_0] + L-Cysteate [cytosol_0] | several | - | (CDIF630_RS16420 or CDIF630_RS08320) and (CDIF630_RS08330 or CDIF630_RS16410 or CDIF630_RS13110) and (CDIF630_RS16415 or CDIF630_RS08325 or CDIF630_RS05735) | -
oligopeptide transporting ATPase | H2O [cytosol_0] + ATP [cytosol_0] + gly-asp-L [extracellular_0] => ADP [cytosol_0] + Phosphate [cytosol_0] + H+ [cytosol_0] + gly-asp-L [cytosol_0] | several | 3.6.3.23 | CDIF630_RS14675 or (CDIF630_RS04945 or CDIF630_RS14695) or (CDIF630_RS04955 or CDIF630_RS14680) or (CDIF630_RS14685 or CDIF630_RS04950) | -
phosphate transport inout via three Na plus symporter | Phosphate [extracellular_0] + 3 Na+ [extracellular_0] <=> Phosphate [cytosol_0] + 3 Na+ [cytosol_0] | several | 2.A.58.-.- | CDIF630_RS09640 or CDIF630_RS17965 | -
Carnitine-ABC transport | H2O [cytosol_0] + ATP [cytosol_0] + Carnitine [extracellular_0] => ADP [cytosol_0] + Phosphate [cytosol_0] + H+ [cytosol_0] + Carnitine [cytosol_0] | several | - | CDIF630_RS05175 and unknown genes | -
MOPS transport via ABC system | H2O [cytosol_0] + ATP [cytosol_0] + MOPS [extracellular_0] => ADP [cytosol_0] + Phosphate [cytosol_0] + H+ [cytosol_0] + MOPS [cytosol_0] | several | - | (CDIF630_RS08330 or CDIF630_RS16410 or CDIF630_RS13110) and (CDIF630_RS16415 or CDIF630_RS08325 or CDIF630_RS05735) and (CDIF630_RS16420 or CDIF630_RS08320) | -
Hypoxanthine ion-coupled transport | H+ [extracellular_0] + HYXN [extracellular_0] <=> H+ [cytosol_0] + HYXN [cytosol_0] | several | - | CDIF630_RS11755 or CDIF630_RS14850 | -
sulfoacetate transport via ABC system | H2O [cytosol_0] + ATP [cytosol_0] + Sulfoacetate [extracellular_0] => ADP [cytosol_0] + Phosphate [cytosol_0] + H+ [cytosol_0] + Sulfoacetate [cytosol_0] | several | - | (CDIF630_RS08330 or CDIF630_RS16410 or CDIF630_RS13110) and (CDIF630_RS05735 or CDIF630_RS08325 or CDIF630_RS16415) and (CDIF630_RS16420 or CDIF630_RS08320) | -
Dipeptide transport via ABC system (gly-pro-L) | H2O [cytosol_0] + ATP [cytosol_0] + gly-pro-L [extracellular_0] => ADP [cytosol_0] + Phosphate [cytosol_0] + H+ [cytosol_0] + gly-pro-L [cytosol_0] | several | 3.A.1.5.- | CDIF630_RS14675 or (CDIF630_RS14695 or CDIF630_RS04945) or (CDIF630_RS14680 or CDIF630_RS04955) or (CDIF630_RS04950 or CDIF630_RS14685) | -
maltohexaose transport via ABC system | H2O [cytosol_0] + ATP [cytosol_0] + Maltohexaose [extracellular_0] => ADP [cytosol_0] + Phosphate [cytosol_0] + H+ [cytosol_0] + Maltohexaose [cytosol_0] | several | - | CDIF630_RS18690 | -
Gly-Leu ABC transporters | H2O [cytosol_0] + ATP [cytosol_0] + Gly-Leu [extracellular_0] => ADP [cytosol_0] + Phosphate [cytosol_0] + H+ [cytosol_0] + Gly-Leu [cytosol_0] | several | 3.A.1.5.- | CDIF630_RS14675 or (CDIF630_RS04945 or CDIF630_RS14695) or (CDIF630_RS04955 or CDIF630_RS14680) or (CDIF630_RS14685 or CDIF630_RS04950) | -
Biotin ABC transporter | H2O [cytosol_0] + ATP [cytosol_0] + BIOT [extracellular_0] => ADP [cytosol_0] + Phosphate [cytosol_0] + H+ [cytosol_0] + BIOT [cytosol_0] | several | - | CDIF630_RS16325 | -
potassium transport out via proton antiport | H+ [extracellular_0] + K+ [cytosol_0] <=> H+ [cytosol_0] + K+ [extracellular_0] | several | 2.A.37.-.- | CDIF630_RS04140 or CDIF630_RS04145 | -
O2 transport via diffusion | O2 [extracellular_0] <=> O2 [cytosol_0] | several | - | unknown gene | -
Vitamin ABC transport | H2O [cytosol_0] + ATP [cytosol_0] + Vitamin B12 [extracellular_0] => ADP [cytosol_0] + Phosphate [cytosol_0] + H+ [cytosol_0] + Vitamin B12 [cytosol_0] | several | - | CDIF630_RS16455 and CDIF630_RS16450 and CDIF630_RS16460 | -
Dipeptide transport via ABC system (gly-glu) | H2O [cytosol_0] + ATP [cytosol_0] + gly-glu-L [extracellular_0] => ADP [cytosol_0] + Phosphate [cytosol_0] + H+ [cytosol_0] + gly-glu-L [cytosol_0] | several | - | CDIF630_RS14675 or (CDIF630_RS04945 or CDIF630_RS14695) or (CDIF630_RS14680 or CDIF630_RS04955) or (CDIF630_RS14685 or CDIF630_RS04950) | -
L-valine transport in via proton symport | H+ [extracellular_0] + L-Valine [extracellular_0] <=> H+ [cytosol_0] + L-Valine [cytosol_0] | several | - | CDIF630_RS07160 or CDIF630_RS04825 or CDIF630_RS07155 or CDIF630_RS14840 | -
methanesulfonate transport via ABC system | H2O [cytosol_0] + ATP [cytosol_0] + methanesulfonate [extracellular_0] => ADP [cytosol_0] + Phosphate [cytosol_0] + H+ [cytosol_0] + methanesulfonate [cytosol_0] | several | - | (CDIF630_RS08330 or CDIF630_RS13110 or CDIF630_RS16410) and (CDIF630_RS16415 or CDIF630_RS08325 or CDIF630_RS05735) and (CDIF630_RS08320 or CDIF630_RS16420) | -
oligopeptide transporting ATPase | H2O [cytosol_0] + ATP [cytosol_0] + Ala-Gln [extracellular_0] => ADP [cytosol_0] + Phosphate [cytosol_0] + H+ [cytosol_0] + Ala-Gln [cytosol_0] | several | 3.6.3.23, 3.A.1.5.- | CDIF630_RS14675 or (CDIF630_RS04945 or CDIF630_RS14695) or (CDIF630_RS14680 or CDIF630_RS04955) or (CDIF630_RS04950 or CDIF630_RS14685) | -
Uracil permease | H+ [extracellular_0] + Uracil [extracellular_0] <=> H+ [cytosol_0] + Uracil [cytosol_0] | several | 2.A.40.-.- | CDIF630_RS09570 or (WP_009891593.1 or CDIF630_RS14310) | -
Dipeptide transport via ABC system (met-ala) | H2O [cytosol_0] + ATP [cytosol_0] + met-L-ala-L [extracellular_0] => ADP [cytosol_0] + Phosphate [cytosol_0] + H+ [cytosol_0] + met-L-ala-L [cytosol_0] | several | 3.A.1.5.- | CDIF630_RS14675 or (CDIF630_RS14695 or CDIF630_RS04945) or (CDIF630_RS14680 or CDIF630_RS04955) or (CDIF630_RS04950 or CDIF630_RS14685) | -
Dipeptide transport via ABC system (gly-asn) | H2O [cytosol_0] + ATP [cytosol_0] + gly-asn-L [extracellular_0] => ADP [cytosol_0] + Phosphate [cytosol_0] + H+ [cytosol_0] + gly-asn-L [cytosol_0] | several | 3.A.1.5.- | CDIF630_RS14675 or (CDIF630_RS14695 or CDIF630_RS04945) or (CDIF630_RS14680 or CDIF630_RS04955) or (CDIF630_RS14685 or CDIF630_RS04950) | -
Lactose transport via proton symport | H+ [extracellular_0] + LACT [extracellular_0] <=> H+ [cytosol_0] + LACT [cytosol_0] | several | - | CDIF630_RS12260 | -
oligopeptide transporting ATPase | H2O [cytosol_0] + ATP [cytosol_0] + Ala-His [extracellular_0] => ADP [cytosol_0] + Phosphate [cytosol_0] + H+ [cytosol_0] + Ala-His [cytosol_0] | several | 3.6.3.23, 3.A.1.5.- | CDIF630_RS14675 or (CDIF630_RS04945 or CDIF630_RS14695) or (CDIF630_RS14680 or CDIF630_RS04955) or (CDIF630_RS04950 or CDIF630_RS14685) | -
CO2 transporter via diffusion | CO2 [extracellular_0] <=> CO2 [cytosol_0] | several | - | unknown gene | -
D-Glucose-ABC transport | H2O [cytosol_0] + ATP [cytosol_0] + D-Glucose [extracellular_0] => ADP [cytosol_0] + Phosphate [cytosol_0] + D-Glucose [cytosol_0] + H+ [cytosol_0] | several | 7.5.2.- | CDIF630_RS18690 or CDIF630_RS13590 | -
folate transport via proton simport | H+ [extracellular_0] + Folate [extracellular_0] => H+ [cytosol_0] + Folate [cytosol_0] | several | - | unknown gene | -
Octadecanoate transport via proton symport | H+ [extracellular_0] + ocdca [extracellular_0] => H+ [cytosol_0] + ocdca [cytosol_0] | several | - | unknown gene | -
calcium transport in/out via proton antiporter | Ca2+ [extracellular_0] + H+ [cytosol_0] => H+ [extracellular_0] + Ca2+ [cytosol_0] | several | 2.A.19.-.- | unknown gene | -
manganese transport in via proton symport | Mn2+ [extracellular_0] + H+ [extracellular_0] => Mn2+ [cytosol_0] + H+ [cytosol_0] | several | 2.A.55.-.- | unknown gene | -
Heme transport via ABC system | H2O [cytosol_0] + Heme [extracellular_0] + ATP [cytosol_0] => ADP [cytosol_0] + Phosphate [cytosol_0] + Heme [cytosol_0] + H+ [cytosol_0] | several | - | unknown gene | -
M-diaminopimelic acid ABC transport | ATP [cytosol_0] + meso-2,6-Diaminopimelate [extracellular_0] + H2O [cytosol_0] => H+ [cytosol_0] + ADP [cytosol_0] + meso-2,6-Diaminopimelate [cytosol_0] + Phosphate [cytosol_0] | several | 7.4.2.- | unknown gene | -
Menaquinone transport | Menaquinone 7 [extracellular_0] => Menaquinone 7 [cytosol_0] | several | - | unknown gene | -
ZN2t4 | H+ [cytosol_0] + K+ [cytosol_0] + Zn2+ [extracellular_0] => K+ [extracellular_0] + Zn2+ [cytosol_0] + H+ [extracellular_0] | several | - | unknown gene | -
Copper transport via ABC system | H2O [cytosol_0] + ATP [cytosol_0] + Cu2+ [extracellular_0] => ADP [cytosol_0] + Phosphate [cytosol_0] + Cu2+ [cytosol_0] + H+ [cytosol_0] | several | - | CDIF630_RS09135 or CDIF630_RS03555 or WP_011861457.1 or CDIF630_RS15545 | -
Copper transporting ATPase | H2O [cytosol_0] + ATP [cytosol_0] + Cu2+ [cytosol_0] => ADP [cytosol_0] + Phosphate [cytosol_0] + Cu2+ [extracellular_0] + H+ [cytosol_0] | several | 3.6.3.-, 3.6.3.4, 3.A.3.-.- | WP_011861457.1 or CDIF630_RS15545 or CDIF630_RS09135 or CDIF630_RS03555 | -
Mg2 plus importing ATPase | H2O [cytosol_0] + ATP [cytosol_0] + Mg [extracellular_0] => ADP [cytosol_0] + Phosphate [cytosol_0] + H+ [cytosol_0] + Mg [cytosol_0] | several | 3.6.3.2, 7.2.2.m | unknown gene | -
magnesium transport in/out via permease (no H+) | Mg [cytosol_0] <=> Mg [extracellular_0] | several | 1.A.35.-.- | (KNZ77_RS06970 or WP_003430887.1 or KNZ77_RS10340) or CDIF630_RS10195 | -
monosaccharide transporting ATPase | H2O [cytosol_0] + ATP [cytosol_0] + D-Ribose [extracellular_0] => ADP [cytosol_0] + Phosphate [cytosol_0] + H+ [cytosol_0] + D-Ribose [cytosol_0] | several | 3.6.3.17 | unknown gene and (CDIF630_RS02095 or CDIF630_RS08875) and (CDIF630_RS02090 or CDIF630_RS08885) and (CDIF630_RS02100 or CDIF630_RS08880) | -
D-ribose transport out via ABC system | H2O [cytosol_0] + ATP [cytosol_0] + D-Ribose [cytosol_0] => ADP [cytosol_0] + Phosphate [cytosol_0] + H+ [cytosol_0] + D-Ribose [extracellular_0] | several | 3.A.1.2.- | unknown gene and (CDIF630_RS02100 or CDIF630_RS08880) and (CDIF630_RS02095 or CDIF630_RS08875) and (CDIF630_RS02090 or CDIF630_RS08885) | -

Subsystem: Transport